Nitrogen metabolism in Escherichia coli E101
Subsystem of AGORA2 Escherichia coli E101, a genome-scale metabolic model of Escherichia coli E101, version 2.01. It holds 7 reactions and 6 genes.

reaction | equation | compartment | EC | gene rule | PMID
CBMTHL: carbamate hydro-lyase | Cyanate + Water → Carbamate | cytosol | 4.2.1.104 | WP_000616247.1 or ESOG_RS09640 | -
CBMTHL2: carbamate hydro-lyase | Carbamate + 2 proton ⇌ Carbon dioxide + Ammonium | cytosol | 4.2.1.104 | WP_000616247.1 or ESOG_RS09640 | -
CYNTCNL: Cyanate C-N-lyase | Cyanate + proton + Bicarbonate ⇌ Carbamate + Carbon dioxide | cytosol | - | ESOG_RS09640 or WP_000616247.1 | -
HAMNOR: NADH:hydroxylamine oxidoreductase | Water + Nicotinamide adenine dinucleotide + Ammonium ⇌ 2 proton + Hydroxylamine + Nicotinamide adenine dinucleotide - reduced | cytosol | - | WP_000458817.1 or ESOG_RS20230 | -
NODOx: nitric oxide dioxygenase | Nicotinamide adenine dinucleotide - reduced + 2 Nitric oxide + 2 O2 → proton + Nicotinamide adenine dinucleotide + 2 Nitrate | cytosol | 1.14.12.17 | 550685.3.3327_88.peg | -
NODOy: nitric oxide dioxygenase | Nicotinamide adenine dinucleotide phosphate - reduced + 2 Nitric oxide + 2 O2 → proton + Nicotinamide adenine dinucleotide phosphate + 2 Nitrate | cytosol | 1.14.12.17 | 550685.3.3327_88.peg | -
UGLYCH: Ureidoglycolate hydrolase | Water + 2 proton + (-)-Ureidoglycolate → Carbon dioxide + glyoxylate + 2 Ammonium | cytosol | 3.5.3.19 | ESOG_RS09220 | -